One subsystem of AGORA2 Escherichia coli EC1846, a genome-scale metabolic model of Escherichia coli EC1846, version 2.01: 28 reactions and 18 genes.

1. oxidoreductase, EC 1.14.13.-
   2-Octaprenyl-3-methyl-6-methoxy-1,4-benzoquinone + NADPH + O2 -> H2O + NADP+ + 2-Octaprenyl-3-methyl-5-hydroxy-6-methoxy-1,4-benzoquinone  (cytosol)
   Genes: 1005541.3.705_16.peg

2. 3-demethylubiquinone-9 3-o-methyltransferase, EC 2.1.1.64
   S-Adenosyl-L-methionine + 2-Octaprenyl-3-methyl-5-hydroxy-6-methoxy-1,4-benzoquinone <-> S-Adenosyl-L-homocysteine + Ubiquinone-8  (cytosol)
   Genes: 1005541.3.2879_11.peg or 1005541.3.2879_11.peg

3. S-adenosylmethione,2-demthylmenaquinone methyltransferase (menaquinone 7)
   S-Adenosyl-L-homocysteine + Menaquinol 7 + NADP+ -> 2-Demethylmenaquinone 7 + S-Adenosyl-L-methionine + NADPH  (cytosol)

4. 1,4-dihydroxy-2-naphthoate polyprenyltransferase, EC 2.5.1.74
   2-Demethylmenaquinone 7 + CO2 + NADH + Diphosphate -> 1,4-Dihydroxy-2-naphthoate + all-trans-Heptaprenyl diphosphate + NAD+  (cytosol)

5. 1,4-dihydroxy-2-naphthoate octaprenyltransferase (EC 2.5.1.74)
   1,4-Dihydroxy-2-naphthoate + Phytyl diphosphate <-> CO2 + Demethylphylloquinone + H+ + Diphosphate  (cytosol)
   Genes: WP_001308187.1

6. 1,4-dihydroxy-2-naphthoate octaprenyltransferase
   1,4-Dihydroxy-2-naphthoate + all-trans-Octaprenyl diphosphate -> 2-Demethylmenaquinone 8 + CO2 + H+ + Diphosphate  (cytosol)
   Genes: 1005541.3.4782.peg

7. S-adenosylmethione:2-demthylmenaquinone methyltransferase (menaquinone 8)
   2-Demethylmenaquinone 8 + S-Adenosyl-L-methionine <-> S-Adenosyl-L-homocysteine + H+ + Menaquinone 8  (cytosol)
   Genes: 1005541.3.4679.peg

8. 1,4-dihydroxy-2-naphthoate octaprenyltransferase, EC 2.5.1.74
   1,4-Dihydroxy-2-naphthoate + H+ + all-trans-Octaprenyl diphosphate -> 2-Demethylmenaquinol 8 + CO2 + Diphosphate  (cytosol)
   Genes: WP_001308187.1

9. S-adenosylmethione:2-demthylmenaquinole methyltransferase (menaquinone 8), EC 2.1.1.163
   2-Demethylmenaquinol 8 + S-Adenosyl-L-methionine -> S-Adenosyl-L-homocysteine + H+ + Menaquinol 8  (cytosol)

10. 3-Dimethylubiquinonol 3-methyltransferase, EC 2.1.1.64
   2-Octaprenyl-3-methyl-5-hydroxy-6-methoxy-1,4-benzoquinol + S-Adenosyl-L-methionine -> S-Adenosyl-L-homocysteine + H+ + Ubiquinol-8  (cytosol)

11. 2-octaprenyl-6-hydroxyphenol methylase, EC 2.1.1.222, 2.1.1.64
   2-Octaprenyl-6-hydroxyphenol + S-Adenosyl-L-methionine -> 2-Octaprenyl-6-methoxyphenol + S-Adenosyl-L-homocysteine + H+  (cytosol)
   Genes: 1005541.3.2879_11.peg or 1005541.3.2879_11.peg

12. 2-octaprenyl-6-methoxyphenol hydroxylase, EC 1.14.13.-
   2-Octaprenyl-6-methoxyphenol + O2 -> 2-Octaprenyl-6-methoxy-1,4-benzoquinone + H2O  (cytosol)
   Genes: 1005541.3.3669.peg

13. 2-octaprenyl-6-methoxyphenol hydroxylase (anaerobic), EC 1.14.13.-
   2-Octaprenyl-6-methoxyphenol + 2 ATP + 3 H2O + NAD+ -> 2-Octaprenyl-6-methoxy-1,4-benzoquinol + 2 ADP + 3 H+ + NADH + 2 phosphate  (cytosol)

14. 2-Octaprenyl-6-methoxy-benzoquinol methylase, EC 2.1.1.201
   2-Octaprenyl-6-methoxy-1,4-benzoquinol + S-Adenosyl-L-methionine -> 2-Octaprenyl-3-methyl-6-methoxy- 1,4-benzoquinol + S-Adenosyl-L-homocysteine + H+  (cytosol)

15. 2-Octaprenyl-3-methyl-6-methoxy-1,4-benzoquinol hydroxylase (anaerobic), EC 1.14.13.-
   2-Octaprenyl-3-methyl-6-methoxy- 1,4-benzoquinol + 2 ATP + 3 H2O + NAD+ -> 2-Octaprenyl-3-methyl-5-hydroxy-6-methoxy-1,4-benzoquinol + 2 ADP + 3 H+ + NADH + 2 phosphate  (cytosol)

16. Chorismate pyruvate lyase, EC 4.1.3.40
   chorismate -> 4-hydroxybenzoate + Pyruvate  (cytosol)
   Genes: 1005541.3.4893_1.peg

17. Hydroxybenzoate octaprenyltransferase, EC 2.5.1.39
   4-hydroxybenzoate + all-trans-Octaprenyl diphosphate -> 3-Octaprenyl-4-hydroxybenzoate + Diphosphate  (cytosol)
   Genes: 1005541.3.4894_4.peg

18. Octaprenyl-hydroxybenzoate decarboxylase, EC 4.1.1.-
   3-Octaprenyl-4-hydroxybenzoate + H+ -> 2-Octaprenylphenol + CO2  (cytosol)
   Genes: 1005541.3.4687_6.peg

19. 2-Octaprenylphenol hydroxylase (anaerobic)
   2-Octaprenylphenol + 2 ATP + 3 H2O + NAD+ -> 2-Octaprenyl-6-hydroxyphenol + 2 ADP + 3 H+ + NADH + 2 phosphate  (cytosol)

20. 2 succinyl 6 hydroxy 2 4 cyclohexadiene 1 carboxylate synthase, EC 4.2.99.20, 2.2.1.9
   2-Oxoglutarate + H+ + Isochorismate <-> 2-Succinyl-6-hydroxy-2,4-cyclohexadiene-1-carboxylate + CO2 + Pyruvate  (cytosol)

21. O-succinylbenzoate-CoA synthase, EC 4.2.1.-
   2-Succinyl-6-hydroxy-2,4-cyclohexadiene-1-carboxylate -> H2O + o-Succinylbenzoate  (cytosol)
   Genes: 1005541.3.2912.peg

22. o-succinylbenzoate-CoA ligase, EC 6.2.1.26
   ATP + CoA + o-Succinylbenzoate -> AMP + Diphosphate + O-Succinylbenzoyl-CoA  (cytosol)
   Genes: 1005541.3.2911.peg

23. 1,4-dihydroxy-2-naphthoyl-CoA synthase
   H+ + O-Succinylbenzoyl-CoA -> 1,4-Dihydroxy-2-naphthoyl-CoA + H2O  (cytosol)
   Genes: ECEC1846_RS11200

24. 1,4-dihydroxy-2-naphthoyl-CoA hydrolase
   1,4-Dihydroxy-2-naphthoyl-CoA + H2O -> CoA + 1,4-Dihydroxy-2-naphthoate + H+  (cytosol)
   Genes: 1005541.3.2113.peg

25. naphthoate synthase, EC 4.1.3.36
   O-Succinylbenzoyl-CoA -> CoA + 1,4-Dihydroxy-2-naphthoate  (cytosol)
   Genes: 1005541.3.2913.peg

26. isochorismate synthase, EC 5.4.99.6
   chorismate <-> Isochorismate  (cytosol)
   Genes: 1005541.3.628.peg or 1005541.3.2916.peg

27. 2-succinyl-5-enolpyruvyl-6-hydroxy-3-cyclohexene-1-carboxylic-acid synthase, EC 2.2.1.9
   2-Oxoglutarate + H+ + Isochorismate -> 2-Succinyl-5-enolpyruvyl-6-hydroxy-3-cyclohexene-1-carboxylate + CO2  (cytosol)
   Genes: 1005541.3.2915.peg

28. 2-succinyl-6-hydroxy-2,4-cyclohexadiene-1-carboxylate synthase, EC 4.2.99.20
   2-Succinyl-5-enolpyruvyl-6-hydroxy-3-cyclohexene-1-carboxylate -> 2-Succinyl-6-hydroxy-2,4-cyclohexadiene-1-carboxylate + Pyruvate  (cytosol)
   Genes: 1005541.3.2914.peg

Subsystem: Ubiquinone and other terpenoid-quinone biosynthesis